Viral life cycle - HIV-1 - Cellvibrio sp. KY-GH-1
KEGG pathway ceg03250
Organism: Cellvibrio sp. KY-GH-1 (Prokaryotes > Bacteria > other Gammaproteobacteria > Cellvibrio)
The steps and any description are KEGG's general ones. This genome's genes are matched to them by orthology.
Class: Genetic Information Processing > Information processing in viruses

[Genes]
* D0C16_03540: peptidylprolyl isomerase [K03767; EC 5.2.1.8]
* D0C16_03860: peptidyl-prolyl cis-trans isomerase [K03767; EC 5.2.1.8]
